One subsystem of Prevotella_sp._TF2-5_[PrespTF25_FD]-draft (thh32/MiMiC2), a genome-scale metabolic model of Prevotella sp.: 12 reactions and 5 genes.

1. ATP:acetate phosphotransferase, EC 2.7.2.15, 2.7.2.1
   ATP + Acetate ⇌ ADP + Acetylphosphate  (cytosol)
   Genes: scaffold00001_428146_426956

2. 2-Phospho-D-glycerate 2,3-phosphomutase, EC 5.4.2.12
   2-Phospho-D-glycerate ⇌ 3-Phosphoglycerate  (cytosol)
   Genes: scaffold00009_119500_118370

3. D-Glyceraldehyde-3-phosphate:NAD+ oxidoreductase(phosphorylating), EC 1.2.1.12
   Phosphate + NAD + Glyceraldehyde3-phosphate ⇌ H+ + NADH + 1,3-Bisphospho-D-glycerate  (cytosol)
   Genes: scaffold00002_22073_23095

4. D-Fructose 6-phosphate:D-glyceraldehyde-3-phosphate glycolaldehyde transferase, EC 2.2.1.1
   D-fructose-6-phosphate + Glyceraldehyde3-phosphate ⇌ D-Xylulose5-phosphate + D-Erythrose4-phosphate  (cytosol)
   Genes: scaffold00006_5303_6205 or scaffold00013_50752_51672

5. Sedoheptulose-7-phosphate:D-glyceraldehyde-3-phosphate glycolaldehyde transferase, EC 2.2.1.1
   Glyceraldehyde3-phosphate + Sedoheptulose7-phosphate ⇌ ribose-5-phosphate + D-Xylulose5-phosphate  (cytosol)
   Genes: scaffold00006_5303_6205 or scaffold00013_50752_51672

6. sedoheptulose-7-phosphate:D-glyceraldehyde-3-phosphate glycolaldehydetransferase, EC 2.2.1.1
   ribose-5-phosphate + Aminofructose 6-phosphate ⇌ Sedoheptulose7-phosphate + Iminoerythrose 4-phosphate  (cytosol)
   Genes: scaffold00006_5303_6205 or scaffold00013_50752_51672

7. D-Sedoheptulose-7-phosphate:thiamin diphosphate glycolaldehydetransferase, EC 2.2.1.1
   Sedoheptulose7-phosphate + TPP ⇌ ribose-5-phosphate + 2-(1,2-Dihydroxyethyl)-TPP  (cytosol)
   Genes: scaffold00006_5303_6205 or scaffold00013_50752_51672

8. D-xylulose-5-phosphate:thiamin diphosphate glycolaldehydetransferase, EC 2.2.1.1
   D-Xylulose5-phosphate + TPP ⇌ Glyceraldehyde3-phosphate + 2-(1,2-Dihydroxyethyl)-TPP  (cytosol)
   Genes: scaffold00006_5303_6205 or scaffold00013_50752_51672

9. Sedoheptulose-7-phosphate:D-glyceraldehyde-3-phosphate glycolaldehyde transferase, EC 2.2.1.1
   Glyceraldehyde3-phosphate + Sedoheptulose7-phosphate ⇌ D-Xylulose5-phosphate + alpha-D-Ribose 5-phosphate  (cytosol)
   Genes: scaffold00006_5303_6205 or scaffold00013_50752_51672

10. beta-D-Fructose 6-phosphate:D-glyceraldehyde-3-phosphate glycolaldehyde transferase, EC 2.2.1.1
   Glyceraldehyde3-phosphate + 6-O-phosphonato-beta-D-fructofuranose ⇌ D-Xylulose5-phosphate + D-Erythrose4-phosphate  (cytosol)
   Genes: scaffold00006_5303_6205 or scaffold00013_50752_51672

11. sedoheptulose-7-phosphate:D-glyceraldehyde-3-phosphate glycolaldehydetransferase, EC 2.2.1.1
   Aminofructose 6-phosphate + alpha-D-Ribose 5-phosphate ⇌ Sedoheptulose7-phosphate + Iminoerythrose 4-phosphate  (cytosol)
   Genes: scaffold00006_5303_6205 or scaffold00013_50752_51672

12. D-Sedoheptulose-7-phosphate:thiamin diphosphate glycolaldehydetransferase, EC 2.2.1.1
   Sedoheptulose7-phosphate + TPP ⇌ 2-(1,2-Dihydroxyethyl)-TPP + alpha-D-Ribose 5-phosphate  (cytosol)
   Genes: scaffold00006_5303_6205 or scaffold00013_50752_51672

Subsystem: BIFIDOSHUNT2